AGORA2 Serratia marcescens LCT SM213: genome-scale metabolic model of Serratia marcescens LCT SM213 (version 2.01)
AGORA2 reconstructs the metabolism of human-associated microbes: drafts from KBase/ModelSEED refined with the DEMETER pipeline (Heinken et al. 2023, PMID 36658342).

The model has 1791 reactions, 1488 metabolites and 877 genes. Metabolites by compartment: cytosol 1142, extracellular space 173, periplasm 173.

Subsystems (reactions, genes):
- Transport, periplasmatic: 382, 0
- Glycerophospholipid metabolism: 190, 34
- Exchange/demand reaction: 183, 102
- Fatty acid synthesis: 120, 24
- Nucleotide interconversion: 67, 46
- Cell wall biosynthesis: 44, 25
- Arginine and proline metabolism: 39, 40
- Glycolysis/gluconeogenesis: 35, 46
- Pentose phosphate pathway: 33, 35
- Lipopolysaccharide biosynthesis: 30, 22
- Valine, leucine, and isoleucine metabolism: 29, 35
- Methionine and cysteine metabolism: 27, 24
- Citric acid cycle: 25, 25
- Pyruvate metabolism: 24, 38
- Glycine, serine, alanine, and threonine metabolism: 23, 28
- Pyrimidine synthesis: 23, 20
- Reactions with no subsystem: 23, 7
- Ubiquinone and other terpenoid-quinone biosynthesis: 22, 15
- Folate metabolism: 21, 20
- Starch and sucrose metabolism: 19, 15
- NAD metabolism: 19, 16
- Peptide metabolism: 18, 7
- Histidine metabolism: 18, 16
- Pentose and glucuronate interconversions: 17, 11
- Aminosugar metabolism: 16, 17
- Terpenoid backbone biosynthesis: 15, 9
- Phenylalanine metabolism: 15, 20
- Pyrimidine catabolism: 14, 9
- Vitamin B6 metabolism: 13, 11
- Purine synthesis: 13, 12
- Vitamin B2 metabolism: 13, 14
- Tryptophan metabolism: 12, 15
- Vitamin B12 metabolism: 12, 5
- Fructose and mannose metabolism: 12, 8
- Tyrosine metabolism: 11, 18
- Purine catabolism: 11, 15
- CoA synthesis: 11, 10
- Alanine and aspartate metabolism: 11, 18
- Lysine metabolism: 11, 10
- Glutamate metabolism: 10, 11
- Glyoxylate and dicarboxylate metabolism: 10, 13
- Thiamine metabolism: 9, 9
- Heme synthesis: 9, 8
- Inositol phosphate metabolism: 8, 7
- Glutathione metabolism: 8, 13
- Propanoate metabolism: 8, 18
- Fatty acid oxidation: 8, 12
- Drug metabolism: 8, 2
- Urea cycle: 7, 7
- Biotin metabolism: 7, 9
- Galactose metabolism: 7, 10
- Sulfur metabolism: 7, 11
- Butanoate metabolism: 6, 8
- Beta-alanine metabolism: 5, 6
- Nitrogen metabolism: 5, 3
- Unassigned: 5, 4
- Benzoate degradation: 4, 6
- Nucleotide salvage pathway: 4, 4
- Others: 4, 3
- Cholesterol metabolism: 4, 3
- Tetrahydrobiopterin metabolism: 3, 3
- Naphthalene degradation: 3, 1
- ROS detoxification: 3, 6
- Polycyclic aromatic hydrocarbon degradation: 2, 1
- Aminobenzoate degradation: 2, 3
- Transport, extracellular: 2, 2
- Nucleotide sugar metabolism: 2, 3
- tRNA Charging: 2, 2
- Carbon fixation pathways in prokaryotes: 1, 3
- Phosphonate and phosphinate metabolism: 1, 1
- Miscellaneous: 1, 3
- Biosynthesis of siderophore group nonribosomal peptides: 1, 3
- Aminophosphonate metabolism: 1, 1
- Oxidative phosphorylation: 1, 2
- Lipoate metabolism: 1, 1
- Selenoamino acid metabolism: 1, 1